Pathway: Metabolic pathways - Yersinia intermedia (part 5 of 10)
KEGG pathway yin01100
Organism: Yersinia intermedia (Prokaryotes > Bacteria > Enterobacteria > Yersinia)
The steps and any description are KEGG's general ones. This genome's genes are matched to them by orthology.

## Pyruvate oxidation, pyruvate => acetyl-CoA (module M00307, complete in this genome)
(3) [Dihydrolipoyllysine-residue acetyltransferase] S-acetyldihydrolipoyllysine => Acetyl-CoA + Enzyme N6-(dihydrolipoyl)lysine. Acetyl-CoA + Enzyme N6-(dihydrolipoyl)lysine <=> CoA + [Dihydrolipoyllysine-residue acetyltransferase] S-acetyldihydrolipoyllysine (R02569, EC 2.3.1.12). Catalysed by pyruvate dehydrogenase E2 component (dihydrolipoyllysine-residue acetyltransferase): aceF (CH53_994).
  Alternative to steps 1-3: Pyruvate <=> Acetyl-CoA. Pyruvate + CoA + NAD+ <=> Acetyl-CoA + CO2 + NADH + H+ (R00209, EC 1.2.1.104). Catalysed by pyruvate dehydrogenase E1 component: aceE; dihydrolipoyl dehydrogenase: CH53_1926, lpdA; pyruvate dehydrogenase E2 component (dihydrolipoyllysine-residue acetyltransferase): aceF. Alternatively: 2 Reduced ferredoxin + Acetyl-CoA + CO2 + 2 H+ <=> 2 Oxidized ferredoxin + Pyruvate + CoA (R01196, EC 1.2.7.1). Catalysed by pyruvate-ferredoxin/flavodoxin oxidoreductase: nifJ (CH53_4046). Alternatively: Pyruvate + CoA + Oxidized flavodoxin <=> Acetyl-CoA + CO2 + Reduced flavodoxin (R10866, EC 1.2.8.1). Catalysed by pyruvate-ferredoxin/flavodoxin oxidoreductase: nifJ.
(4) Enzyme N6-(dihydrolipoyl)lysine <=> Enzyme N6-(lipoyl)lysine. Reaction R07618 (CH53_1926, lpdA), as in step 6 of module M00009.

## Glycogen biosynthesis, glucose-1P => glycogen/starch (module M00854, complete in this genome)
(1) D-Glucose 1-phosphate <=> UDP-glucose. UTP + D-Glucose 1-phosphate <=> Diphosphate + UDP-glucose (R00289, EC 2.7.7.9). Catalysed by UTP--glucose-1-phosphate uridylyltransferase: galU (CH53_3323), galU (CH53_3324); UTP---glucose-1-phosphate uridylyltransferase: CH53_82.
(2) UDP-glucose <=> Amylose. Reaction R00292. No gene is listed for this step.
(3) From the substrate of step 1: D-Glucose 1-phosphate <=> ADP-glucose. ATP + D-Glucose 1-phosphate <=> Diphosphate + ADP-glucose (R00948, EC 2.7.7.27). Catalysed by glucose-1-phosphate adenylyltransferase: glgC (CH53_1578), glgC (CH53_3516).
(4) ADP-glucose <=> Amylose. ADP-glucose + Amylose <=> ADP + Amylose (R02421, EC 2.4.1.21). Catalysed by starch synthase: glgA (CH53_1577).
(5) Amylose <=> Starch (R02110, EC 2.4.1.18). Catalysed by 1,4-alpha-glucan branching enzyme: glgB (CH53_1580).

## Lipoic acid biosynthesis, plants and bacteria, octanoyl-ACP => dihydrolipoyl-E2/H (module M00881, complete in this genome)
(1) Octanoyl-[acp] <=> [Lipoyl-carrier protein E2]-N6-octanoyl-L-lysine. Octanoyl-[acp] + Lipoyl-carrier protein E2 <=> [Lipoyl-carrier protein E2]-N6-octanoyl-L-lysine + Acyl-carrier protein (R12427, EC 2.3.1.181). Catalysed by lipoyl(octanoyl) transferase: lipB (CH53_3059).
(2) [Lipoyl-carrier protein E2]-N6-octanoyl-L-lysine <=> Enzyme N6-(dihydrolipoyl)lysine. [Lipoyl-carrier protein E2]-N6-octanoyl-L-lysine + [Fe-S] cluster scaffold protein carrying a [4Fe-4S]2+ cluster + 2 S-Adenosyl-L-methionine + 2 Reduced [2Fe-2S] ferredoxin + 8 H+ <=> Enzyme N6-(dihydrolipoyl)lysine + [Fe-S] cluster scaffold protein + 2 Hydrogen sulfide + 4 Fe2+ + 2 L-Methionine + 2 5'-Deoxyadenosine + 2 Oxidized [2Fe-2S] ferredoxin (R12423, EC 2.8.1.8). Catalysed by lipoyl synthase: lipA (CH53_3058).
(3) From the substrate of step 1: Octanoyl-[acp] <=> [Glycine cleavage system H]-N6-octanoyl-L-lysine. Octanoyl-[acp] + Glycine cleavage system H <=> [Glycine cleavage system H]-N6-octanoyl-L-lysine + Acyl-carrier protein (R12428, EC 2.3.1.181). Catalysed by lipoyl(octanoyl) transferase: lipB.
(4) [Glycine cleavage system H]-N6-octanoyl-L-lysine <=> Dihydrolipoylprotein. [Glycine cleavage system H]-N6-octanoyl-L-lysine + [Fe-S] cluster scaffold protein carrying a [4Fe-4S]2+ cluster + 2 S-Adenosyl-L-methionine + 2 Reduced [2Fe-2S] ferredoxin + 8 H+ <=> Dihydrolipoylprotein + [Fe-S] cluster scaffold protein + 2 Hydrogen sulfide + 4 Fe2+ + 2 L-Methionine + 2 5'-Deoxyadenosine + 2 Oxidized [2Fe-2S] ferredoxin (R12424, EC 2.8.1.8). Catalysed by lipoyl synthase: lipA.

## Aerobactin biosynthesis, lysine => aerobactin (module M00918, complete in this genome)
(1) L-Lysine <=> N6-Hydroxy-L-lysine. L-Lysine + Oxygen + NADPH + H+ <=> N6-Hydroxy-L-lysine + NADP+ + H2O (R00448, EC 1.14.13.59). Catalysed by lysine N6-hydroxylase: iucD (CH53_2434).
(2) N6-Hydroxy-L-lysine <=> N6-Acetyl-N6-hydroxy-L-lysine. Acetyl-CoA + N6-Hydroxy-L-lysine <=> CoA + N6-Acetyl-N6-hydroxy-L-lysine (R03168, EC 2.3.1.102). Catalysed by acetyl CoA:N6-hydroxylysine acetyl transferase: CH53_2436.
(3) N6-Acetyl-N6-hydroxy-L-lysine + Citrate <=> N2-Citryl-N6-acetyl-N6-hydroxy-L-lysine. Citrate + N6-Acetyl-N6-hydroxy-L-lysine + ATP <=> N2-Citryl-N6-acetyl-N6-hydroxy-L-lysine + AMP + Diphosphate (R10090, EC 6.3.2.38). Catalysed by N2-citryl-N6-acetyl-N6-hydroxylysine synthase: CH53_2437.
(4) N2-Citryl-N6-acetyl-N6-hydroxy-L-lysine <=> Aerobactin. N2-Citryl-N6-acetyl-N6-hydroxy-L-lysine + N6-Acetyl-N6-hydroxy-L-lysine + ATP <=> Aerobactin + AMP + Diphosphate (R10091, EC 6.3.2.39). Catalysed by aerobactin synthase: CH53_2435.

## Thiamine salvage pathway, HMP/HET => TMP (module M00899, complete in this genome)
(1) 5-(2-Hydroxyethyl)-4-methylthiazole <=> 4-Methyl-5-(2-phosphooxyethyl)thiazole. ATP + 5-(2-Hydroxyethyl)-4-methylthiazole <=> ADP + 4-Methyl-5-(2-phosphooxyethyl)thiazole (R04448, EC 2.7.1.50). Catalysed by hydroxyethylthiazole kinase: thiM (CH53_2417).
(2) New starting compound: 4-Amino-5-hydroxymethyl-2-methylpyrimidine <=> 4-Amino-2-methyl-5-(phosphooxymethyl)pyrimidine. ATP + 4-Amino-5-hydroxymethyl-2-methylpyrimidine <=> ADP + 4-Amino-2-methyl-5-(phosphooxymethyl)pyrimidine (R03471, EC 2.7.1.49). Catalysed by hydroxymethylpyrimidine/phosphomethylpyrimidine kinase: thiD.
(3) 4-Amino-2-methyl-5-(phosphooxymethyl)pyrimidine <=> 4-Amino-5-hydroxymethyl-2-methylpyrimidine diphosphate. Reaction R04509 (thiD), as in step 7 of module M00127.
(4) 4-Amino-5-hydroxymethyl-2-methylpyrimidine diphosphate + 4-Methyl-5-(2-phosphooxyethyl)thiazole <=> Thiamin monophosphate. 4-Amino-5-hydroxymethyl-2-methylpyrimidine diphosphate + 4-Methyl-5-(2-phosphooxyethyl)thiazole <=> Diphosphate + Thiamin monophosphate (R03223, EC 2.5.1.3). Catalysed by thiamine-phosphate pyrophosphorylase: thiE.

## dTDP-D-Fuc4NAc biosynthesis, Glc-1P => dTDP-D-Fuc4NAc (module M01025, complete in this genome)
(1) D-Glucose 1-phosphate <=> dTDP-glucose. dTTP + D-Glucose 1-phosphate <=> Diphosphate + dTDP-glucose (R02328, EC 2.7.7.24). Catalysed by glucose-1-phosphate thymidylyltransferase: rfbA (CH53_1977).
(2) dTDP-glucose <=> dTDP-4-oxo-6-deoxy-D-glucose. dTDP-glucose <=> dTDP-4-oxo-6-deoxy-D-glucose + H2O (R06513, EC 4.2.1.46). Catalysed by dTDP-glucose 4,6-dehydratase: rfbB (CH53_1976).
(3) dTDP-4-oxo-6-deoxy-D-glucose <=> dTDP-4-amino-4,6-dideoxy-D-galactose. dTDP-4-amino-4,6-dideoxy-D-galactose + 2-Oxoglutarate <=> dTDP-4-oxo-6-deoxy-D-glucose + L-Glutamate (R04438, EC 2.6.1.59). Catalysed by dTDP-4-amino-4,6-dideoxygalactose transaminase: wecE (CH53_1979).
(4) dTDP-4-amino-4,6-dideoxy-D-galactose <=> dTDP-4-acetamido-4,6-dideoxy-alpha-D-galactose. Acetyl-CoA + dTDP-4-amino-4,6-dideoxy-D-galactose <=> CoA + dTDP-4-acetamido-4,6-dideoxy-alpha-D-galactose (R10142, EC 2.3.1.210). Catalysed by dTDP-4-amino-4,6-dideoxy-D-galactose acyltransferase: wecD (CH53_1978).

## Serine biosynthesis, glycerate-3P => serine (module M00020, complete in this genome)
(1) 3-Phospho-D-glycerate <=> 3-Phosphonooxypyruvate. 3-Phospho-D-glycerate + NAD+ <=> 3-Phosphonooxypyruvate + NADH + H+ (R01513, EC 1.1.1.95). Catalysed by D-3-phosphoglycerate dehydrogenase / 2-oxoglutarate reductase: serA (CH53_2613).
(2) 3-Phosphonooxypyruvate <=> O-Phospho-L-serine. O-Phospho-L-serine + 2-Oxoglutarate <=> 3-Phosphonooxypyruvate + L-Glutamate (R04173, EC 2.6.1.52). Catalysed by phosphoserine aminotransferase: serC.
(3) O-Phospho-L-serine <=> L-Serine. O-Phospho-L-serine + H2O <=> L-Serine + Orthophosphate (R00582, EC 3.1.3.3). Catalysed by phosphoserine phosphatase: serB (CH53_1112).

## Phenylalanine biosynthesis, chorismate => phenylpyruvate => phenylalanine (module M00024, complete in this genome)
(1) Chorismate <=> Prephenate (R01715, EC 5.4.99.5). Catalysed by chorismate mutase / prephenate dehydratase: CH53_799; chorismate mutase / prephenate dehydrogenase: tyrA (CH53_800).
(2) Prephenate <=> Phenylpyruvate. Prephenate <=> Phenylpyruvate + H2O + CO2 (R01373, EC 4.2.1.51). Catalysed by chorismate mutase / prephenate dehydratase: CH53_799.
(3) Phenylpyruvate <=> L-Phenylalanine. L-Phenylalanine + 2-Oxoglutarate <=> Phenylpyruvate + L-Glutamate (R00694, EC 2.6.1.1, 2.6.1.57, 2.6.1.9). Catalysed by aspartate aminotransferase: aspC (CH53_133); histidinol-phosphate aminotransferase: hisC; aromatic-amino-acid transaminase: tyrB.

## Tyrosine biosynthesis, chorismate => HPP => tyrosine (module M00025, complete in this genome)
(1) Chorismate <=> Prephenate. Reaction R01715 (CH53_799, tyrA), as in step 1 of module M00024.
(2) Prephenate <=> 3-(4-Hydroxyphenyl)pyruvate. Prephenate + NAD+ <=> 3-(4-Hydroxyphenyl)pyruvate + CO2 + NADH + H+ (R01728, EC 1.3.1.12). Catalysed by chorismate mutase / prephenate dehydrogenase: tyrA.
(3) 3-(4-Hydroxyphenyl)pyruvate <=> L-Tyrosine. L-Tyrosine + 2-Oxoglutarate <=> 3-(4-Hydroxyphenyl)pyruvate + L-Glutamate (R00734, EC 2.6.1.1, 2.6.1.57, 2.6.1.9). Catalysed by aspartate aminotransferase: aspC; histidinol-phosphate aminotransferase: hisC; aromatic-amino-acid transaminase: tyrB.

## Proline biosynthesis, glutamate => proline (module M00015, complete in this genome)
(1) L-Glutamate <=> L-Glutamyl 5-phosphate. ATP + L-Glutamate <=> ADP + L-Glutamyl 5-phosphate (R00239, EC 2.7.2.11). Catalysed by glutamate 5-kinase: proB (CH53_2803).
(2) L-Glutamyl 5-phosphate <=> L-Glutamate 5-semialdehyde. L-Glutamate 5-semialdehyde + Orthophosphate + NADP+ <=> L-Glutamyl 5-phosphate + NADPH + H+ (R03313, EC 1.2.1.41). Catalysed by glutamate-5-semialdehyde dehydrogenase: proA (CH53_2804).
(3) L-Glutamate 5-semialdehyde <=> (S)-1-Pyrroline-5-carboxylate. L-Glutamate 5-semialdehyde <=> (S)-1-Pyrroline-5-carboxylate + H2O (R03314). Non-enzymatic.
(4) (S)-1-Pyrroline-5-carboxylate <=> L-Proline. L-Proline + NADP+ <=> (S)-1-Pyrroline-5-carboxylate + NADPH + H+ (R01251, EC 1.5.1.2). Catalysed by pyrroline-5-carboxylate reductase: proC (CH53_2586).

## Phosphatidylethanolamine (PE) biosynthesis, PA => PS => PE (module M00093, complete in this genome)
(1) Phosphatidate <=> CDP-diacylglycerol. CTP + Phosphatidate <=> Diphosphate + CDP-diacylglycerol (R01799, EC 2.7.7.41). Catalysed by phosphatidate cytidylyltransferase: cdsA (CH53_2726).
(2) CDP-diacylglycerol <=> Phosphatidylserine. CDP-diacylglycerol + L-Serine <=> CMP + Phosphatidylserine (R01800, EC 2.7.8.8). Catalysed by CDP-diacylglycerol---serine O-phosphatidyltransferase: pssA (CH53_2759).
(3) Phosphatidylserine <=> Phosphatidylethanolamine. Phosphatidylserine <=> Phosphatidylethanolamine + CO2 (R02055, EC 4.1.1.65). Catalysed by phosphatidylserine decarboxylase: psd (CH53_1350).

## Arginine biosynthesis, ornithine => arginine (module M00844, complete in this genome)
(1) Carbamoyl phosphate + L-Ornithine <=> L-Citrulline. Carbamoyl phosphate + L-Ornithine <=> Orthophosphate + L-Citrulline (R01398, EC 2.1.3.3). Catalysed by ornithine carbamoyltransferase: argF (CH53_1242).
(2) L-Citrulline + L-Aspartate <=> N-(L-Arginino)succinate. ATP + L-Citrulline + L-Aspartate <=> AMP + Diphosphate + N-(L-Arginino)succinate (R01954, EC 6.3.4.5). Catalysed by argininosuccinate synthase: argG (CH53_3397).
(3) N-(L-Arginino)succinate <=> L-Arginine + Fumarate. N-(L-Arginino)succinate <=> Fumarate + L-Arginine (R01086, EC 4.3.2.1). Catalysed by argininosuccinate lyase: argH (CH53_1915).

## GDP-Man biosynthesis, Fru-6P => GDP-Man (module M01000, complete in this genome)
(1) D-Fructose 6-phosphate <=> D-Mannose 6-phosphate. D-Mannose 6-phosphate <=> D-Fructose 6-phosphate (R00772, EC 5.3.1.8). Catalysed by mannose-6-phosphate isomerase: manA (CH53_3960).
(2) D-Mannose 6-phosphate <=> D-Mannose 1-phosphate (R01818, EC 5.4.2.8). Catalysed by phosphomannomutase: CH53_3308.
(3) D-Mannose 1-phosphate <=> GDP-mannose. GTP + D-Mannose 1-phosphate <=> Diphosphate + GDP-mannose (R00885, EC 2.7.7.13). Catalysed by mannose-1-phosphate guanylyltransferase: CH53_82; mannose-1-phosphate guanylyltransferase: CH53_3307.

## GDP-6-deoxy-Tal biosynthesis, GDP-Man => GDP-6-deoxy-Tal (module M01019, complete in this genome)
(1) GDP-mannose <=> GDP-4-dehydro-6-deoxy-D-mannose. GDP-mannose <=> GDP-4-dehydro-6-deoxy-D-mannose + H2O (R00888, EC 4.2.1.47). Catalysed by GDPmannose 4,6-dehydratase: gmd (CH53_3319).
(2) GDP-4-dehydro-6-deoxy-D-mannose <=> GDP-6-deoxy-D-talose. GDP-6-deoxy-D-talose + NAD+ <=> GDP-4-dehydro-6-deoxy-D-mannose + NADH + H+ (R03396, EC 1.1.1.135). Catalysed by GDP-6-deoxy-D-talose 4-dehydrogenase: CH53_3320. Alternatively: GDP-6-deoxy-D-talose + NADP+ <=> GDP-4-dehydro-6-deoxy-D-mannose + NADPH + H+ (R03398, EC 1.1.1.135). Catalysed by GDP-6-deoxy-D-talose 4-dehydrogenase: CH53_3320.

## Cysteine biosynthesis, serine => cysteine (module M00021, complete in this genome)
(1) L-Serine <=> O-Acetyl-L-serine. L-Serine + Acetyl-CoA <=> O-Acetyl-L-serine + CoA (R00586, EC 2.3.1.30). Catalysed by serine O-acetyltransferase: cysE (CH53_1877).
(2) O-Acetyl-L-serine + Hydrogen sulfide <=> L-Cysteine. O-Acetyl-L-serine + Hydrogen sulfide <=> L-Cysteine + Acetate (R00897, EC 2.5.1.47). Catalysed by cysteine synthase: CH53_2871, cysK (CH53_524).

## Cysteine biosynthesis, homocysteine + serine => cysteine (module M00338, complete in this genome)
(1) L-Serine + L-Homocysteine <=> L-Cystathionine. L-Serine + L-Homocysteine <=> L-Cystathionine + H2O (R01290, EC 4.2.1.22). Catalysed by cystathionine beta-synthase: CH53_217.
(2) L-Cystathionine <=> L-Cysteine. L-Cystathionine + H2O <=> L-Cysteine + Ammonia + 2-Oxobutanoate (R01001, EC 4.4.1.1). Catalysed by cystathionine gamma-lyase: CH53_218, metB (CH53_471).

## Glutathione biosynthesis, glutamate => glutathione (module M00118, complete in this genome)
(1) L-Glutamate <=> gamma-L-Glutamyl-L-cysteine. ATP + L-Glutamate + L-Cysteine <=> ADP + Orthophosphate + gamma-L-Glutamyl-L-cysteine (R00894, EC 6.3.2.2). Catalysed by glutamate---cysteine ligase: gshA (CH53_813).
(2) gamma-L-Glutamyl-L-cysteine <=> Glutathione. ATP + gamma-L-Glutamyl-L-cysteine + Glycine <=> ADP + Orthophosphate + Glutathione (R00497, EC 6.3.2.3). Catalysed by glutathione synthase: gshB (CH53_2593).

## Phosphate acetyltransferase-acetate kinase pathway, acetyl-CoA => acetate (module M00579, complete in this genome)
(1) Acetyl-CoA <=> Acetyl phosphate. Acetyl-CoA + Orthophosphate <=> CoA + Acetyl phosphate (R00230, EC 2.3.1.8). Catalysed by phosphotransacetylase: pta (CH53_2510); phosphate acetyltransferase: pta (CH53_392).
(2) Acetyl phosphate <=> Acetate. ATP + Acetate <=> ADP + Acetyl phosphate (R00315, EC 2.7.2.1). Catalysed by acetate kinase: ackA (CH53_391).

## Glycogen degradation, glycogen => glucose-6P (module M00855, complete in this genome)
(1) Starch <=> D-Glucose 1-phosphate. Starch + Orthophosphate <=> Amylose + D-Glucose 1-phosphate (R02111, EC 2.4.1.1). Catalysed by glycogen phosphorylase: glgP (CH53_1569), glgP (CH53_1576), glgP (CH53_86); 4-alpha-glucanotransferase: malQ (CH53_1568); glycogen debranching enzyme: glgX (CH53_1579).
(2) D-Glucose 1-phosphate <=> D-Glucose 6-phosphate (R08639, EC 5.4.2.2). Catalysed by phosphoglucomutase: pgm (CH53_3119).

## Proline degradation, proline => glutamate (module M00970, complete in this genome)
(1) L-Proline <=> (S)-1-Pyrroline-5-carboxylate. L-Proline + Quinone <=> (S)-1-Pyrroline-5-carboxylate + Hydroquinone (R01253, EC 1.5.5.2). Catalysed by RHH-type transcriptional regulator, proline utilization regulon repressor / proline dehydrogenase / delta 1-pyrroline-5-carboxylate dehydrogenase: CH53_3598.
(2) (S)-1-Pyrroline-5-carboxylate <=> L-Glutamate 5-semialdehyde. L-Glutamate 5-semialdehyde <=> (S)-1-Pyrroline-5-carboxylate + H2O (R03314). Non-enzymatic.
(3) L-Glutamate 5-semialdehyde <=> L-Glutamate. L-Glutamate 5-semialdehyde + NADP+ + H2O <=> L-Glutamate + NADPH + H+ (R13148, EC 1.2.1.88). Catalysed by RHH-type transcriptional regulator, proline utilization regulon repressor / proline dehydrogenase / delta 1-pyrroline-5-carboxylate dehydrogenase: CH53_3598.

## UDP-ManNAcA biosynthesis, UDP-GlcNAc => UDP-ManNAcA (module M01014, complete in this genome)
(1) UDP-N-acetyl-alpha-D-glucosamine <=> UDP-N-acetyl-D-mannosamine (R00420, EC 5.1.3.14). Catalysed by UDP-N-acetylglucosamine 2-epimerase (non-hydrolysing): CH53_1974.
(2) UDP-N-acetyl-D-mannosamine <=> UDP-N-acetyl-D-mannosaminouronate. UDP-N-acetyl-D-mannosamine + 2 NAD+ + H2O <=> UDP-N-acetyl-D-mannosaminouronate + 2 NADH + 2 H+ (R03317, EC 1.1.1.336). Catalysed by UDP-N-acetyl-D-mannosaminuronic acid dehydrogenase: CH53_1975.

## Cobalamin biosynthesis, anaerobic, uroporphyrinogen III => sirohydrochlorin => cobyrinate a,c-diamide (module M00924, partly present)
(1) Uroporphyrinogen III <=> Precorrin 2. Reaction R03194 (cysG, cobA, CH53_1990), as in step 6 of module M00846.
(2) Precorrin 2 <=> Sirohydrochlorin. Reaction R03947 (cysG, cobA), as in step 7 of module M00846.
(3) Sirohydrochlorin <=> Cobalt-sirohydrochlorin. Sirohydrochlorin + Cobalt ion <=> Cobalt-sirohydrochlorin + 2 H+ (R05807, EC 4.99.1.3). Catalysed by sirohydrochlorin cobaltochelatase: cbiK (CH53_3382).
(4) Cobalt-sirohydrochlorin <=> Cobalt-factor III. Cobalt-sirohydrochlorin + S-Adenosyl-L-methionine <=> Cobalt-factor III + S-Adenosyl-L-homocysteine (R05808, EC 2.1.1.151). Catalysed by precorrin-2/cobalt-factor-2 C20-methyltransferase: cobI (CH53_3383).
(5) Cobalt-factor III <=> Cobalt-precorrin 4. S-Adenosyl-L-methionine + Cobalt-factor III + Reduced acceptor <=> S-Adenosyl-L-homocysteine + Cobalt-precorrin 4 + Acceptor (R11580, EC 2.1.1.272). Catalysed by precorrin-3B C17-methyltransferase / cobalt-factor III methyltransferase: cbiH (CH53_3380).
(6) Cobalt-precorrin 4 <=> Cobalt-precorrin 5A. Cobalt-precorrin 4 + S-Adenosyl-L-methionine <=> Cobalt-precorrin 5A + S-Adenosyl-L-homocysteine (R05810, EC 2.1.1.271). Catalysed by precorrin-4/cobalt-precorrin-4 C11-methyltransferase: cobM (CH53_3378).
(7) Cobalt-precorrin 5A <=> Cobalt-precorrin 5B. Cobalt-precorrin 5A + H2O <=> Cobalt-precorrin 5B + Acetaldehyde (R07772, EC 3.7.1.12). Catalysed by cobalt-precorrin 5A hydrolase: CH53_3379.
(8) Cobalt-precorrin 5B <=> Cobalt-precorrin 6. Cobalt-precorrin 5B + S-Adenosyl-L-methionine <=> Cobalt-precorrin 6 + S-Adenosyl-L-homocysteine (R07773, EC 2.1.1.195). Catalysed by cobalt-precorrin-5B (C1)-methyltransferase: cbiD (CH53_3375).
(9) Cobalt-precorrin 6 <=> Cobalt-dihydro-precorrin 6. Cobalt-precorrin 6 + NADH + H+ <=> Cobalt-dihydro-precorrin 6 + NAD+ (R05812, EC 1.3.1.106). Catalysed by precorrin-6A/cobalt-precorrin-6A reductase: cobK (CH53_3381).
(10) Cobalt-dihydro-precorrin 6 <=> Cobalt-precorrin 7. Cobalt-dihydro-precorrin 6 + S-Adenosyl-L-methionine <=> Cobalt-precorrin 7 + S-Adenosyl-L-homocysteine + CO2 (R07774, EC 2.1.1.196). Catalysed by cobalt-precorrin-6B (C15)-methyltransferase: cbiT (CH53_3377).
(11) Cobalt-precorrin 7 <=> Cobalt-precorrin 8. Cobalt-precorrin 7 + S-Adenosyl-L-methionine <=> Cobalt-precorrin 8 + S-Adenosyl-L-homocysteine (R07775, EC 2.1.1.289). Catalysed by cobalt-precorrin-7 (C5)-methyltransferase: cbiE (CH53_3376).
(12) Cobalt-precorrin 8 <=> Cobyrinate (R05814, EC 5.4.99.60). Catalysed by precorrin-8X/cobalt-precorrin-8 methylmutase: cbiC (CH53_3374).
(13) Cobyrinate <=> Cob(II)yrinate a,c diamide. Cobyrinate + 2 L-Glutamine + 2 ATP + 2 H2O <=> Cob(II)yrinate a,c diamide + 2 L-Glutamate + 2 ADP + 2 Orthophosphate (R05815, EC 6.3.5.11). Catalysed by cobyrinic acid a,c-diamide synthase: cobB (CH53_3372).

## Reductive citrate cycle (Arnon-Buchanan cycle) (module M00173, partly present)
(1) Acetyl-CoA <=> Pyruvate. Reaction R01196 (nifJ), as in the alternative to steps 1-3 of module M00307. Alternatively: Reaction R10866 (nifJ), as in the alternative to steps 1-3 of module M00307.
(2) Pyruvate <=> Phosphoenolpyruvate. ATP + Pyruvate + H2O <=> AMP + Phosphoenolpyruvate + Orthophosphate (R00199, EC 2.7.9.2). Catalysed by pyruvate, water dikinase: ppsA (CH53_4120).
(3) Phosphoenolpyruvate <=> Oxaloacetate. Orthophosphate + Oxaloacetate <=> H2O + Phosphoenolpyruvate + CO2 (R00345, EC 4.1.1.31). Catalysed by phosphoenolpyruvate carboxylase: CH53_1910.
(4) Oxaloacetate <=> (S)-Malate. Reaction R00342 (mdh), as in step 10 of module M00009.
(5) (S)-Malate <=> Fumarate. Reaction R01082 (CH53_306, CH53_856, fumC), as in step 9 of module M00009.
(6) Fumarate <=> Succinate. Reaction R02164 (sdhA, sdhB, sdhC, sdhD, frdA, frdB, frdC, frdD), as in step 8 of module M00009.
(7) Succinate <=> Succinyl-CoA. Reaction R00405 (sucD, sucC), as in step 7 of module M00009.
(8) Succinyl-CoA <=> 2-Oxoglutarate. Reaction R01197. No gene is listed for this step.
(9) 2-Oxoglutarate <=> Isocitrate. Reaction R00267 (icd), as in step 3 of module M00009.
(10) Isocitrate <=> cis-Aconitate. Reaction R01900 (acnA, acnB), as in step 2 of module M00009.
(11) cis-Aconitate <=> Citrate. Reaction R01325 (acnA, acnB), as in step 2 of module M00009.
(12) Citrate <=> (3S)-Citryl-CoA. Reaction R01322. No gene is listed for this step.
(13) (3S)-Citryl-CoA <=> Oxaloacetate + Acetyl-CoA. Reaction R00354. No gene is listed for this step.

## Methylaspartate cycle (module M00740, partly present)
(1) Oxaloacetate + Acetyl-CoA <=> Citrate. Reaction R00351 (gltA), as in step 1 of module M00009.
(2) Citrate <=> cis-Aconitate. Reaction R01325 (acnA, acnB), as in step 2 of module M00009.
(3) cis-Aconitate <=> Isocitrate. Reaction R01900 (acnA, acnB), as in step 2 of module M00009.
(4) Isocitrate <=> Oxalosuccinate. Reaction R01899 (icd), as in step 3 of module M00009.
(5) Oxalosuccinate <=> 2-Oxoglutarate. Reaction R00268 (icd), as in step 3 of module M00009.
(6) 2-Oxoglutarate <=> L-Glutamate. L-Glutamate + NADP+ + H2O <=> 2-Oxoglutarate + Ammonia + NADPH + H+ (R00248, EC 1.4.1.13, 1.4.1.4). Catalysed by glutamate dehydrogenase (NADP+): gdhA (CH53_1608); glutamate synthase (NADPH) large chain: CH53_2269; glutamate synthase (NADPH) small chain: CH53_2268.
(7) L-Glutamate <=> L-threo-3-Methylaspartate. L-threo-3-Methylaspartate <=> L-Glutamate (R00262, EC 5.4.99.1). Catalysed by methylaspartate mutase sigma subunit: mamA (CH53_310); methylaspartate mutase epsilon subunit: CH53_312.
(8) L-threo-3-Methylaspartate <=> Mesaconate. L-threo-3-Methylaspartate <=> Mesaconate + Ammonia (R03696, EC 4.3.1.2). Catalysed by methylaspartate ammonia-lyase: CH53_313.
(9) Mesaconate <=> 2-Methylfumaryl-CoA. Reaction R10904. No gene is listed for this step.
(10) 2-Methylfumaryl-CoA <=> L-erythro-3-Methylmalyl-CoA. Reaction R05076. No gene is listed for this step.
(11) L-erythro-3-Methylmalyl-CoA <=> Glyoxylate. Reaction R00934. No gene is listed for this step.
(12) Glyoxylate + Acetyl-CoA <=> L-Malyl-CoA. Reaction R00473. No gene is listed for this step.
(13) L-Malyl-CoA <=> (S)-Malate. Reaction R10612. No gene is listed for this step.
(14) (S)-Malate <=> Oxaloacetate. Reaction R00342 (mdh), as in step 10 of module M00009.

## C5 isoprenoid biosynthesis, non-mevalonate pathway (module M00096, partly present)
(1) D-Glyceraldehyde 3-phosphate + Pyruvate <=> 1-Deoxy-D-xylulose 5-phosphate. Pyruvate + D-Glyceraldehyde 3-phosphate <=> 1-Deoxy-D-xylulose 5-phosphate + CO2 (R05636, EC 2.2.1.7). Catalysed by 1-deoxy-D-xylulose-5-phosphate synthase: dxs (CH53_2843).
(2) 1-Deoxy-D-xylulose 5-phosphate <=> 2-C-Methyl-D-erythritol 4-phosphate. 2-C-Methyl-D-erythritol 4-phosphate + NADP+ <=> 1-Deoxy-D-xylulose 5-phosphate + NADPH + H+ (R05688, EC 1.1.1.267). Catalysed by 1-deoxy-D-xylulose-5-phosphate reductoisomerase: dxr (CH53_2724).
(3) 2-C-Methyl-D-erythritol 4-phosphate <=> 4-(Cytidine 5'-diphospho)-2-C-methyl-D-erythritol. 2-C-Methyl-D-erythritol 4-phosphate + CTP <=> 4-(Cytidine 5'-diphospho)-2-C-methyl-D-erythritol + Diphosphate (R05633, EC 2.7.7.60). Catalysed by 2-C-methyl-D-erythritol 4-phosphate cytidylyltransferase: ispD (CH53_930).
(4) 4-(Cytidine 5'-diphospho)-2-C-methyl-D-erythritol <=> 2-Phospho-4-(cytidine 5'-diphospho)-2-C-methyl-D-erythritol. 4-(Cytidine 5'-diphospho)-2-C-methyl-D-erythritol + ATP <=> 2-Phospho-4-(cytidine 5'-diphospho)-2-C-methyl-D-erythritol + ADP (R05634, EC 2.7.1.148). Catalysed by 4-diphosphocytidyl-2-C-methyl-D-erythritol kinase: ispE (CH53_3761).
(5) 2-Phospho-4-(cytidine 5'-diphospho)-2-C-methyl-D-erythritol <=> 2-C-Methyl-D-erythritol 2,4-cyclodiphosphate. 2-Phospho-4-(cytidine 5'-diphospho)-2-C-methyl-D-erythritol <=> 2-C-Methyl-D-erythritol 2,4-cyclodiphosphate + CMP (R05637, EC 4.6.1.12). Catalysed by 2-C-methyl-D-erythritol 2,4-cyclodiphosphate synthase: ispF (CH53_929).
(6) 2-C-Methyl-D-erythritol 2,4-cyclodiphosphate <=> 1-Hydroxy-2-methyl-2-butenyl 4-diphosphate. 2-C-Methyl-D-erythritol 2,4-cyclodiphosphate + 2 Reduced ferredoxin <=> 1-Hydroxy-2-methyl-2-butenyl 4-diphosphate + H2O + 2 Oxidized ferredoxin (R08689, EC 1.17.7.1). Catalysed by (E)-4-hydroxy-3-methylbut-2-enyl-diphosphate synthase: ispG (CH53_629). Alternatively: 1-Hydroxy-2-methyl-2-butenyl 4-diphosphate + H2O + Oxidized flavodoxin <=> 2-C-Methyl-D-erythritol 2,4-cyclodiphosphate + Reduced flavodoxin (R10859, EC 1.17.7.3). Catalysed by (E)-4-hydroxy-3-methylbut-2-enyl-diphosphate synthase: ispG.
(7) 1-Hydroxy-2-methyl-2-butenyl 4-diphosphate <=> Isopentenyl diphosphate. 1-Hydroxy-2-methyl-2-butenyl 4-diphosphate + 2 Reduced ferredoxin + 2 H+ <=> Isopentenyl diphosphate + 2 Oxidized ferredoxin + H2O (R05884, EC 1.17.7.4). Catalysed by 4-hydroxy-3-methylbut-2-en-1-yl diphosphate reductase: ispH (CH53_1068).
(8) Isopentenyl diphosphate <=> Dimethylallyl diphosphate. Reaction R01123. No gene is listed for this step.

## Pimeloyl-ACP biosynthesis, BioC-BioH pathway, malonyl-ACP => pimeloyl-ACP (module M00572, partly present)
(1) Malonyl-[acyl-carrier protein] <=> Malonyl-[acp] methyl ester. S-Adenosyl-L-methionine + Malonyl-[acyl-carrier protein] <=> S-Adenosyl-L-homocysteine + Malonyl-[acp] methyl ester (R09543, EC 2.1.1.197). Catalysed by malonyl-CoA O-methyltransferase: bioC (CH53_3186).
(2) Malonyl-[acp] methyl ester <=> 3-Ketoglutaryl-[acp] methyl ester. Malonyl-[acp] methyl ester + Malonyl-[acyl-carrier protein] <=> 3-Ketoglutaryl-[acp] methyl ester + CO2 + Acyl-carrier protein (R10115, EC 2.3.1.179, 2.3.1.41). Catalysed by 3-oxoacyl-[acyl-carrier-protein] synthase I: fabB, CH53_774; 3-oxoacyl-[acyl-carrier-protein] synthase II: fabF, CH53_771, CH53_887.
(3) 3-Ketoglutaryl-[acp] methyl ester <=> 3-Hydroxyglutaryl-[acp] methyl ester. 3-Ketoglutaryl-[acp] methyl ester + NADPH + H+ <=> 3-Hydroxyglutaryl-[acp] methyl ester + NADP+ (R10116, EC 1.1.1.100). Catalysed by 3-oxoacyl-[acyl-carrier protein] reductase: CH53_4017, fabG, CH53_772, CH53_884.
(4) 3-Hydroxyglutaryl-[acp] methyl ester <=> Enoylglutaryl-[acp] methyl ester. 3-Hydroxyglutaryl-[acp] methyl ester <=> Enoylglutaryl-[acp] methyl ester + H2O (R10117, EC 4.2.1.59). Catalysed by 3-hydroxyacyl-[acyl-carrier-protein] dehydratase: fabZ.
(5) Enoylglutaryl-[acp] methyl ester <=> Glutaryl-[acp] methyl ester. Reaction R10118. No gene is listed for this step.
(6) Glutaryl-[acp] methyl ester <=> 3-Ketopimeloyl-[acp] methyl ester. Glutaryl-[acp] methyl ester + Malonyl-[acyl-carrier protein] <=> 3-Ketopimeloyl-[acp] methyl ester + CO2 + Acyl-carrier protein (R10119, EC 2.3.1.179, 2.3.1.41). Catalysed by 3-oxoacyl-[acyl-carrier-protein] synthase I: fabB, CH53_774; 3-oxoacyl-[acyl-carrier-protein] synthase II: fabF, CH53_771, CH53_887.
(7) 3-Ketopimeloyl-[acp] methyl ester <=> 3-Hydroxypimeloyl-[acp] methyl ester. 3-Ketopimeloyl-[acp] methyl ester + NADPH + H+ <=> 3-Hydroxypimeloyl-[acp] methyl ester + NADP+ (R10120, EC 1.1.1.100). Catalysed by 3-oxoacyl-[acyl-carrier protein] reductase: CH53_4017, fabG, CH53_772, CH53_884.
(8) 3-Hydroxypimeloyl-[acp] methyl ester <=> Enoylpimeloyl-[acp] methyl ester. 3-Hydroxypimeloyl-[acp] methyl ester <=> Enoylpimeloyl-[acp] methyl ester + H2O (R10121, EC 4.2.1.59). Catalysed by 3-hydroxyacyl-[acyl-carrier-protein] dehydratase: fabZ.
(9) Enoylpimeloyl-[acp] methyl ester <=> Pimeloyl-[acyl-carrier protein] methyl ester. Reaction R10122. No gene is listed for this step.
(10) Pimeloyl-[acyl-carrier protein] methyl ester <=> Pimeloyl-[acyl-carrier protein]. Pimeloyl-[acyl-carrier protein] methyl ester + H2O <=> Pimeloyl-[acyl-carrier protein] + Methanol (R09725, EC 3.1.1.85). Catalysed by pimeloyl-[acyl-carrier protein] methyl ester esterase: bioH (CH53_1565).

## Cobalamin biosynthesis, aerobic, uroporphyrinogen III => precorrin 2 => cobyrinate a,c-diamide (module M00925, partly present)
(1) Uroporphyrinogen III <=> Precorrin 2. Reaction R03194 (cysG, cobA, CH53_1990), as in step 6 of module M00846.
(2) Precorrin 2 <=> Precorrin 3A. S-Adenosyl-L-methionine + Precorrin 2 <=> S-Adenosyl-L-homocysteine + Precorrin 3A + H+ (R03948, EC 2.1.1.130). Catalysed by precorrin-2/cobalt-factor-2 C20-methyltransferase: cobI.
